De Novo Triacylglycerol Biosynthesis TG(8:0/19:0/i-22:0) (SMP0145761)

Organism: Mus musculus
Category: Metabolite Pathway / Metabolic

Description
A triglyceride (TG, triacylglycerol, TAG, or triacylglyceride) is an ester derived from glycerol and three fatty acids. Triglycerides are the main constituents of body fat in humans and other animals, as well as vegetable fat. They are also present in the blood to enable the bidirectional transference of adipose fat and blood glucose from the liver, and are a major component of human skin oils. (Wikipedia) De novo biosynthesis of triglycerides is also known as the phosphatidic acid pathway, and it is mainly associated with the liver and adipose tissue. All membrane-localized enzymes are coloured dark green in the image. First, dihydroxyacetone phosphate (or glycerone phosphate) from glycolysis is used by the cytosolic enzyme glycerol-3-phosphate dehydrogenase [NAD(+)] to synthesize sn-glycerol 3-phosphate. Second, the mitochondrial outer membrane enzyme glycerol-3-phosphate acyltransferase esterifies an acyl-group to the sn-1 position of sn-glycerol 3-phosphate to form 1-acyl-sn-glycerol 3-phosphate (lysophosphatidic acid or LPA). The next three steps are localized to the endoplasmic reticulum membrane. The enzyme 1-acyl-sn-glycerol-3-phosphate acyltransferase converts LPA into phosphatidic acid (1,2-diacyl-sn-glycerol 3-phosphate) by esterifying an acyl-group to the sn-2 position of the glycerol backbone. Next, magnesium-dependent phosphatidate phosphatase catalyzes the conversion of phosphatidic acid into diacylglycerol. Last, the enzyme diacylglycerol O-acyltransferase synthesizes triacylglycerol from diacylglycerol and a fatty acyl-CoA.

Reactions among these elements
1. Dihydroxyacetone phosphate + NADH => Glycerol 3-phosphate + NAD; enzyme: Glycerol-3-phosphate dehydrogenase [NAD(+)], cytoplasmic (Gpd1)
2. Octanoyl-CoA + Glycerol 3-phosphate => Coenzyme A + LysoPA(8:0/0:0); enzyme: Glycerol-3-phosphate acyltransferase (Gpam)
3. LysoPA(8:0/0:0) + Nonadecanoyl-CoA => Coenzyme A + PA(8:0/19:0); enzyme: 1-Acyl-sn-glycerol-3-phosphate acyltransferase (Agpat2)
4. PA(8:0/19:0) + Water => DG(8:0/19:0/0:0) + Phosphate; enzyme: Phosphatidate phosphatase (Lpin1)
5. DG(8:0/19:0/0:0) + Isodocosanoyl-CoA => TG(8:0/19:0/i-22:0) + Coenzyme A; enzyme: Diacylglycerol O-acyltransferase

Proteins
Glycerol-3-phosphate dehydrogenase [NAD(+)], cytoplasmic (Gpd1, P13707)

Metabolites
Coenzyme A; DG(8:0/19:0/0:0); Dihydroxyacetone phosphate; Glycerol 3-phosphate; Hydrogen Ion; Isodocosanoyl-CoA; LysoPA(8:0/0:0); NAD; NADH; Nonadecanoyl-CoA; Octanoyl-CoA; PA(8:0/19:0); Phosphate; TG(8:0/19:0/i-22:0); Water

References
PMID 3027100, PMID 3755721, PMID 3015943, PMID 1721057, PMID 16682971, PMID 16141072, PMID 9299423, PMID 14656967, PMID 15367102, PMID 11792863, PMID 11138012, PMID 9789033